One subsystem of Lactobacillus plantarum strain Nizo2889 (Tjmoutinho/Lactobacillus), a genome-scale metabolic model of Lactiplantibacillus plantarum: 9 reactions and 18 genes.
The model file names no subsystems; reactions are grouped by the subsystem or pathway that their identifiers have in BiGG, VMH, KEGG or MetaCyc, so a group may be only a fragment of its pathway.

1. (R)-Lactate:ferricytochrome-c 2-oxidoreductase, EC 1.1.2.4
   2 Cytochrome c3+ + D-Lactate ⇌ Pyruvate + 2 H+ + 2 Cytochrome c2+  (cytosol)
   Genes: 1590_._221_._peg_._1109 or 1590_._221_._peg_._1847

2. Pyruvate:oxygen 2-oxidoreductase (phosphorylating), EC 1.2.3.3
   O2 + Phosphate + Pyruvate + H+ → CO2 + H2O2 + Acetylphosphate  (cytosol)
   Genes: 1590_._221_._peg_._1041 or 1590_._221_._peg_._1827 or 1590_._221_._peg_._1829 or 1590_._221_._peg_._823 or 1590_._221_._peg_._825

3. ATP:pyruvate,water phosphotransferase, EC 2.7.9.2
   H2O + ATP + Pyruvate → Phosphate + AMP + Phosphoenolpyruvate + 3 H+  (cytosol)
   Genes: 1590_._221_._peg_._2335

4. (R)-Lactate:NAD+ oxidoreductase, EC 1.1.1.28
   NAD + D-Lactate ⇌ NADH + Pyruvate + H+  (cytosol)
   Genes: (1590_._221_._peg_._1109 or 1590_._221_._peg_._1847) or (1590_._221_._peg_._1109 or 1590_._221_._peg_._1847)

5. (S)-Lactate:ferricytochrome-c 2-oxidoreductase, EC 1.1.2.3
   2 Cytochrome c3+ + L-Lactate ⇌ Pyruvate + 2 H+ + 2 Cytochrome c2+  (cytosol)
   Genes: 1590_._221_._peg_._2040 or 1590_._221_._peg_._2767 or 1590_._221_._peg_._381 or 1590_._221_._peg_._450 or 1590_._221_._peg_._683

6. Acetyl-CoA:formate C-acetyltransferase, EC 2.3.1.54
   Acetyl-CoA + Formate ⇌ CoA + Pyruvate  (cytosol)
   Genes: 1590_._221_._peg_._1677 or 1590_._221_._peg_._1678

7. oxaloacetate carboxy-lyase (pyruvate-forming), EC 1.1.1.38, 1.1.1.40, 4.1.1.112
   Oxaloacetate + H+ → CO2 + Pyruvate  (cytosol)
   Genes: 1590_._221_._peg_._2179

8. (S)-malate:NAD+ oxidoreductase (decarboxylating), EC 1.1.1.38, 1.1.1.39
   NAD + L-Malate → NADH + CO2 + Pyruvate  (cytosol)
   Genes: 1590_._221_._peg_._1130

9. (S)-Malate:NADP+ oxidoreductase(oxaloacetate-decarboxylating), EC 1.1.1.40
   NADP + L-Malate → NADPH + CO2 + Pyruvate  (cytosol)
   Genes: 1590_._221_._peg_._2043

Subsystem: Pyruvate metabolism